Peptide metabolism in Escherichia coli ARS4 2123
Subsystem of AGORA2 Escherichia coli ARS4 2123, a genome-scale metabolic model of Escherichia coli ARS4 2123, version 2.01. It holds 18 reactions and 9 genes.

reaction | equation | compartment | EC | gene rule | PMID
ALAASP1c: Hydrolysis of L-alanyl-L-aspartate | L-alanyl-L-aspartate + H2O <-> L-alanine + L-aspartate | cytosol | 3.4.11.23 | (WP_001018194.1 or ECARS42123_RS21935) or ECARS42123_RS01220 or ECARS42123_RS10345 or ECARS42123_RS18180 or ECARS42123_RS21395 or ECARS42123_RS18825 or ECARS42123_RS09545 or (ECARS42123_RS18825 or ECARS42123_RS01075) | -
ALAGLN1c: Hydrolysis of L-alanyl-L-glutamine | L-alanyl-L-glutamine + H2O <-> L-alanine + L-glutamine | cytosol | 3.4.11.23 | (ECARS42123_RS21935 or WP_001018194.1) or ECARS42123_RS01220 or ECARS42123_RS10345 or ECARS42123_RS18180 or ECARS42123_RS21395 or ECARS42123_RS18825 or ECARS42123_RS09545 or (ECARS42123_RS01075 or ECARS42123_RS18825) | -
ALAGLU1c: Hydrolysis of L-alanyl-L-glutamate | L-alanyl-L-glutamate + H2O <-> L-alanine + L-glutamate | cytosol | 3.4.11.23 | (ECARS42123_RS21935 or WP_001018194.1) or ECARS42123_RS01220 or ECARS42123_RS10345 or ECARS42123_RS18180 or ECARS42123_RS21395 or ECARS42123_RS18825 or ECARS42123_RS09545 or (ECARS42123_RS18825 or ECARS42123_RS01075) | -
ALAGLY1c: Hydrolysis of L-alanylglycine | L-alanylglycine + H2O <-> L-alanine + Glycine | cytosol | 3.4.11.23 | (WP_001018194.1 or ECARS42123_RS21935) or ECARS42123_RS01220 or ECARS42123_RS10345 or ECARS42123_RS18180 or ECARS42123_RS21395 or ECARS42123_RS18825 or ECARS42123_RS09545 or (ECARS42123_RS18825 or ECARS42123_RS01075) | -
ALAHIS1c: Hydrolysis of L-alanyl-L-histidine | L-alanyl-L-histidine + H2O <-> L-alanine + L-histidine | cytosol | 3.4.11.23 | (ECARS42123_RS21935 or WP_001018194.1) or ECARS42123_RS01220 or ECARS42123_RS10345 or ECARS42123_RS18180 or ECARS42123_RS21395 or ECARS42123_RS18825 or ECARS42123_RS09545 or (ECARS42123_RS01075 or ECARS42123_RS18825) | -
ALALEU1c: Hydrolysis of L-alanyl-L-leucine | L-alanyl-L-leucine + H2O <-> L-alanine + L-leucine | cytosol | 3.4.11.23 | (ECARS42123_RS21935 or WP_001018194.1) or ECARS42123_RS01220 or ECARS42123_RS10345 or ECARS42123_RS18180 or ECARS42123_RS21395 or ECARS42123_RS18825 or ECARS42123_RS09545 or (ECARS42123_RS01075 or ECARS42123_RS18825) | -
ALATHR1c: Hydrolysis of L-alanyl-L-threonine | L-alanyl-L-threonine + H2O <-> L-alanine + L-threonine | cytosol | 3.4.11.23 | (WP_001018194.1 or ECARS42123_RS21935) or ECARS42123_RS01220 or ECARS42123_RS10345 or ECARS42123_RS18180 or ECARS42123_RS21395 or ECARS42123_RS18825 or ECARS42123_RS09545 or (ECARS42123_RS18825 or ECARS42123_RS01075) | -
METALA1c: Hydrolysis of L-methionyl-L-alanine | H2O + L-methionyl-L-alanine <-> L-alanine + L-methionine | cytosol | 3.4.11.23 | (ECARS42123_RS21935 or WP_001018194.1) or ECARS42123_RS01220 or ECARS42123_RS10345 or ECARS42123_RS18180 or ECARS42123_RS21395 or ECARS42123_RS18825 or ECARS42123_RS09545 or (ECARS42123_RS18825 or ECARS42123_RS01075) | -
GLYMET1c: Hydrolysis of Glycyl-L-methionine | Glycyl-L-methionine + H2O <-> Glycine + L-methionine | cytosol | 3.4.11.23 | (WP_001018194.1 or ECARS42123_RS21935) or ECARS42123_RS01220 or ECARS42123_RS10345 or ECARS42123_RS18180 or ECARS42123_RS21395 or ECARS42123_RS18825 or ECARS42123_RS09545 or (ECARS42123_RS18825 or ECARS42123_RS01075) | -
GLYASN1c: Hydrolysis of Glycyl-L-asparagine | Glycyl-L-asparagine + H2O <-> L-asparagine + Glycine | cytosol | 3.4.11.23 | (ECARS42123_RS21935 or WP_001018194.1) or ECARS42123_RS01220 or ECARS42123_RS10345 or ECARS42123_RS18180 or ECARS42123_RS21395 or ECARS42123_RS18825 or ECARS42123_RS09545 or (ECARS42123_RS01075 or ECARS42123_RS18825) | -
GLYASP1c: Hydrolysis of Glycyl-L-aspartate | Glycyl-L-aspartate + H2O <-> L-aspartate + Glycine | cytosol | 3.4.11.23 | (WP_001018194.1 or ECARS42123_RS21935) or ECARS42123_RS01220 or ECARS42123_RS10345 or ECARS42123_RS18180 or ECARS42123_RS21395 or ECARS42123_RS18825 or ECARS42123_RS09545 or (ECARS42123_RS18825 or ECARS42123_RS01075) | -
GLYGLN1c: Hydrolysis of Glycyl-L-glutamine | Glycyl-L-glutamine + H2O <-> L-glutamine + Glycine | cytosol | 3.4.11.23 | (WP_001018194.1 or ECARS42123_RS21935) or ECARS42123_RS01220 or ECARS42123_RS10345 or ECARS42123_RS18180 or ECARS42123_RS21395 or ECARS42123_RS18825 or ECARS42123_RS09545 or (ECARS42123_RS18825 or ECARS42123_RS01075) | -
GLYGLU1c: Hydrolysis of Glycyl-L-glutamate | Glycyl-L-glutamate + H2O <-> L-glutamate + Glycine | cytosol | 3.4.11.23 | (WP_001018194.1 or ECARS42123_RS21935) or ECARS42123_RS01220 or ECARS42123_RS10345 or ECARS42123_RS18180 or ECARS42123_RS21395 or ECARS42123_RS18825 or ECARS42123_RS09545 or (ECARS42123_RS18825 or ECARS42123_RS01075) | -
GLYLEUHYDROc: Hydrolysis of Glycylleucine | Glycylleucine + H2O <-> Glycine + L-leucine | cytosol | 3.4.11.2 | (WP_001018194.1 or ECARS42123_RS21935) or ECARS42123_RS01220 or ECARS42123_RS10345 or ECARS42123_RS18180 or ECARS42123_RS21395 or ECARS42123_RS18825 or ECARS42123_RS09545 or (ECARS42123_RS18825 or ECARS42123_RS01075) | -
GLYPHEHYc: Hydrolysis of Glycylphenylalanine | Glycylphenylalanine + H2O <-> Glycine + L-phenylalanine | cytosol | 3.4.11.2 | (ECARS42123_RS21935 or WP_001018194.1) or ECARS42123_RS01220 or ECARS42123_RS10345 or ECARS42123_RS18180 or ECARS42123_RS21395 or ECARS42123_RS18825 or ECARS42123_RS09545 or (ECARS42123_RS18825 or ECARS42123_RS01075) | -
GLYPROPRO1c: Hydrolysis of Prolylglycine | Glycylproline + H2O <-> Glycine + L-proline | cytosol | 3.4.13.18 | (WP_001018194.1 or ECARS42123_RS21935) or ECARS42123_RS01220 or ECARS42123_RS10345 or ECARS42123_RS18180 or ECARS42123_RS21395 or ECARS42123_RS18825 or ECARS42123_RS09545 or (ECARS42123_RS01075 or ECARS42123_RS18825) | -
GLYTYR1c: Hydrolysis of Glycyl-L-tyrosine | Glycyl-L-tyrosine + H2O <-> Glycine + L-tyrosine | cytosol | 3.4.11.23 | (WP_001018194.1 or ECARS42123_RS21935) or ECARS42123_RS01220 or ECARS42123_RS10345 or ECARS42123_RS18180 or ECARS42123_RS21395 or ECARS42123_RS18825 or ECARS42123_RS09545 or (ECARS42123_RS01075 or ECARS42123_RS18825) | -
AMPTASEGC: Gly-Cys aminopeptidase | Gly-Cys + H2O -> L-cysteine + Glycine | cytosol | - | (ECARS42123_RS21935 or WP_001018194.1) or ECARS42123_RS01220 or ECARS42123_RS10345 or ECARS42123_RS18180 or ECARS42123_RS21395 or ECARS42123_RS18825 or ECARS42123_RS09545 or (ECARS42123_RS01075 or ECARS42123_RS18825) | -

Genes: WP_001018194.1, ECARS42123_RS21935, ECARS42123_RS01220, ECARS42123_RS10345, ECARS42123_RS18180, ECARS42123_RS21395, ECARS42123_RS18825, ECARS42123_RS09545, ECARS42123_RS01075